AGORA2 Escherichia coli PA13: Glycolysis/gluconeogenesis
Organism: Escherichia coli PA13
33 reactions and 42 genes.

1. 6-phospho-beta-glucosidase (6PHBG), EC 3.2.1.86
   H2O + Salicin 6-phosphate => 2-(Hydroxymethyl)phenol + D-Glucose 6-phosphate  (cytosol)
   Genes: BC07_RS08085

2. alpha-D-Glucose 6-phosphate ketol-isomerase (G6PI), EC 5.3.1.9
   D-Glucose 6-phosphate <=> beta-D-glucose 6-phosphate  (cytosol)
   Genes: BC07_RS02665

3. beta-D-Glucose 6-phosphate ketol-isomerase (G6PI3), EC 5.3.1.9
   beta-D-glucose 6-phosphate <=> D-Fructose 6-phosphate  (cytosol)
   Genes: BC07_RS02665

4. Phosphofructokinase (PFK), EC 2.7.1.11
   ATP + D-Fructose 6-phosphate => ADP + D-Fructose 1,6-bisphosphate + H+  (cytosol)
   Genes: 1051350.3.1974_23.peg or 1051350.3.4542_22.peg

5. Fructose-Bisphosphate Aldolase (FBA), EC 4.1.2.13
   D-Fructose 1,6-bisphosphate <=> Dihydroxyacetone phosphate + Glyceraldehyde 3-phosphate  (cytosol)
   Genes: 1051350.3.2467_4.peg or 1051350.3.3501_5.peg or 1051350.3.4013_5.peg

6. Triose-Phosphate Isomerase (TPI), EC 5.3.1.1
   Dihydroxyacetone phosphate <=> Glyceraldehyde 3-phosphate  (cytosol)
   Genes: 1051350.3.4545_45.peg

7. Glyceraldehyde-3-Phosphate Dehydrogenase (GAPD), EC 1.2.1.12, 1.2.1.59
   Glyceraldehyde 3-phosphate + NAD+ + phosphate <=> 3-Phospho-D-glyceroyl phosphate + H+ + NADH  (cytosol)
   Genes: BC07_RS14680 or BC07_RS16225

8. Acylphosphatase (ACYP), EC 3.6.1.7
   3-Phospho-D-glyceroyl phosphate + H2O => 3-Phospho-D-glycerate + H+ + phosphate  (cytosol)
   Genes: BC07_RS12395

9. Phosphoglycerate Kinase (PGK), EC 2.7.2.3
   3-Phospho-D-glycerate + ATP <=> 3-Phospho-D-glyceroyl phosphate + ADP  (cytosol)
   Genes: 1051350.3.3502_30.peg

10. Phosphoglycerate Mutase (PGM), EC 5.4.2.1, 5.4.2.11, 5.4.2.12
   D-Glycerate 2-phosphate <=> 3-Phospho-D-glycerate  (cytosol)
   Genes: 1051350.3.4170_34.peg or 1051350.3.5032_33.peg or 1051350.3.838_33.peg

11. Fructose-Bisphosphatase (FBP), EC 3.1.3.11
   D-Fructose 1,6-bisphosphate + H2O => D-Fructose 6-phosphate + phosphate  (cytosol)
   Genes: 1051350.3.3511_10.peg or 1051350.3.4551_10.peg or 1051350.3.4890_8.peg

12. Glucose-6-Phosphate Isomerase (PGI), EC 5.3.1.9
   D-Glucose 6-phosphate <=> D-Fructose 6-phosphate  (cytosol)
   Genes: 1051350.3.4658_27.peg

13. phosphoglucomutase (PGMT2), EC 5.4.2.2
   beta D-Glucose 1-phosphate <=> beta-D-glucose 6-phosphate  (cytosol)
   Genes: BC07_RS16490

14. Phosphoglucomutase (PGMT), EC 5.4.2.2, 5.4.2.5, 5.4.2.8
   D-Glucose 1-phosphate <=> D-Glucose 6-phosphate  (cytosol)
   Genes: BC07_RS20370

15. Salicin 6 phosphate glucohydrolase (6PHBG2), EC 3.2.1.86
   H2O + Salicin 6-phosphate => 2-(Hydroxymethyl)phenol + beta-D-glucose 6-phosphate  (cytosol)
   Genes: BC07_RS09060 or BC07_RS08085

16. Arbutin 6-phosphate glucohydrolase (AB6PGH), EC 3.2.1.86
   Arbutin 6-phosphate + H2O => D-Glucose 6-phosphate + Hydroquinone  (cytosol)
   Genes: BC07_RS08085

17. Arbutin 6-phosphate glucohydrolase (AB6PGH2), EC 3.2.1.86
   Arbutin 6-phosphate + H2O => beta-D-glucose 6-phosphate + Hydroquinone  (cytosol)
   Genes: BC07_RS09060 or BC07_RS08085

18. Acetyl Coenzyme A Synthetase (ACS), EC 6.2.1.1
   Acetate + ATP + CoA => Acetyl-CoA + AMP + Diphosphate  (cytosol)
   Genes: BC07_RS02385

19. pyruvate dehydrogenase (dihydrolipoamide) reversible (PDHbr), EC 2.3.1.12
   S-Acetyldihydrolipoamide + CoA <=> Acetyl-CoA + dihydrolipoamide  (cytosol)
   Genes: BC07_RS00350

20. pyruvate dehydrogenase (dihydrolipoamide dehydrogenase) (PDHc), EC 1.8.1.4
   dihydrolipoamide + NAD+ => H+ + lipoamide + NADH  (cytosol)
   Genes: BC07_RS00345 or BC07_RS00345 or BC07_RS22190

21. alcohol dehydrogenase (ethanol) (ALCD2x), EC 1.1.1.1, 1.1.1.71
   Ethanol + NAD+ <=> Acetaldehyde + H+ + NADH  (cytosol)
   Genes: BC07_RS23495 or BC07_RS04985 or BC07_RS22040 or BC07_RS01440 or BC07_RS17190

22. 6-phospho-beta-glucosidase (BGLA1), EC 3.2.1.86
   6-Phospho-beta-D-glucosyl-(1,4)-D-glucose + H2O => D-Glucose 6-phosphate + D-glucose  (cytosol)
   Genes: BC07_RS08085

23. aldose 1-epimerase (glucose), reversible (GALM1r), EC 5.1.3.3
   beta D-glucose <=> D-glucose  (cytosol)
   Genes: BC07_RS20045

24. Hexokinase (D-Glucose:ATP) (HEX1), EC 2.7.1.1, 2.7.1.2
   ATP + D-glucose => ADP + D-Glucose 6-phosphate + H+  (cytosol)
   Genes: BC07_RS10530

25. Enolase (ENO), EC 4.2.1.11
   D-Glycerate 2-phosphate <=> H2O + Phosphoenolpyruvate  (cytosol)
   Genes: 1051350.3.3328_3.peg

26. Pyruvate Kinase (PYK), EC 2.7.1.40
   ADP + H+ + Phosphoenolpyruvate => ATP + Pyruvate  (cytosol)
   Genes: 1051350.3.1925_36.peg or 1051350.3.2119_36.peg

27. L-Lactate Dehydrogenase (LDH_L), EC 1.1.1.27
   L-lactate + NAD+ <=> H+ + NADH + Pyruvate  (cytosol)
   Genes: BC07_RS04905

28. phosphoenolpyruvate synthase (PPS), EC 2.7.9.2
   ATP + H2O + Pyruvate => AMP + 2 H+ + Phosphoenolpyruvate + phosphate  (cytosol)
   Genes: BC07_RS15065

29. fructose-1-phosphate kinase (FRUK), EC 2.7.1.56
   ATP + D-Fructose 1-phosphate => ADP + D-Fructose 1,6-bisphosphate + H+  (cytosol)
   Genes: unknown gene and BC07_RS11775

30. Glucose-1-phosphatase, irreversible (G1PPi)
   D-Glucose 1-phosphate + H2O => D-glucose + phosphate  (cytosol)
   Genes: BC07_RS19000

31. glucose-1-phosphate adenylyltransferase (GLGC), EC 2.7.7.27
   ATP + D-Glucose 1-phosphate + H+ => ADP alpha-D-glucoside(2-) + Diphosphate  (cytosol)
   Genes: BC07_RS05955 and unknown gene

32. ATPD-glucose 6-phosphotransferase (HEXb), EC 2.7.1.1
   ATP + beta D-glucose => ADP + beta-D-glucose 6-phosphate + H+  (cytosol)
   Genes: BC07_RS10530

33. Phosphofructokinase (PFK_2), EC 2.7.1.11
   ATP + D-Tagatose 6-phosphate => ADP + H+ + D-Tagatose 1,6-biphosphate  (cytosol)
   Genes: (BC07_RS11775 and unknown gene) or BC07_RS03190

Genes: BC07_RS08085, BC07_RS09060, BC07_RS02385, BC07_RS12395, BC07_RS23495, BC07_RS04985, BC07_RS22040, BC07_RS01440, BC07_RS17190, 1051350.3.3328_3.peg, 1051350.3.2467_4.peg, 1051350.3.3501_5.peg, 1051350.3.4013_5.peg, 1051350.3.3511_10.peg, 1051350.3.4551_10.peg, 1051350.3.4890_8.peg, BC07_RS11775, BC07_RS19000, BC07_RS02665, BC07_RS20045, BC07_RS14680, BC07_RS16225, BC07_RS05955, BC07_RS10530, BC07_RS04905, BC07_RS00350, BC07_RS00345, BC07_RS22190, 1051350.3.1974_23.peg, 1051350.3.4542_22.peg, BC07_RS03190, 1051350.3.4658_27.peg, 1051350.3.3502_30.peg, 1051350.3.4170_34.peg, 1051350.3.5032_33.peg, 1051350.3.838_33.peg, BC07_RS20370, BC07_RS16490, BC07_RS15065, 1051350.3.1925_36.peg, 1051350.3.2119_36.peg, 1051350.3.4545_45.peg